Roseibacterium-elongatum (paromita98/RECONSTRUCTION-OF-GENOME-SCALE-METABOLIC-MODEL): L-arginine degradation IX (arginine:pyruvate transaminase pathway)
Organism: Roseicyclus elongatus
4 reactions and 5 genes.

- Pyruvate + L-Arginine <-> L-Alanine + 2-Oxo-5-guanidinopentanoate in the cytosol. L-arginine:pyruvate aminotransferase (EC 2.6.1.84), encoded by NZ_CP004372_1_2930512_2931627. KEGG R08197; MetaNetX MNXR96038.
- H+ + 2-Oxo-5-guanidinopentanoate -> CO2 + 4-Guanidinobutanal in the cytosol. 2-oxo-5-Guanidinopentanoate carboxy-lyase (EC 4.1.1.75), no gene assigned. KEGG R03178; MetaNetX MNXR102132.
- H2O + NAD + 4-Guanidinobutanal <-> 2 H+ + NADH + 4-Guanidinobutanoate in the cytosol. 4-Guanidinobutanal:NAD+ 1-oxidoreductase (EC 1.2.1.54), encoded by NZ_CP004372_1_2198513_2197098 or NZ_CP004372_1_561563_560139 or NZ_CP004372_1_776143_774692. KEGG R03177; MetaNetX MNXR100083.
- H2O + 4-Guanidinobutanoate -> Urea + GABA in the cytosol. 4-Guanidinobutanoate amidinohydrolase (EC 3.5.3.7), encoded by NZ_CP004372_1_2921639_2920692. KEGG R01990; MetaNetX MNXR100467.